Pathway: Carbon metabolism - Archaeon GW2011_AR10
KEGG pathway agw01200
Organism: Archaeon GW2011_AR10 (Prokaryotes > Archaea > unclassified Archaea)
Derived from the reference map by orthology, which does not show that the pathway is active here.
Class: Pathway map

Carbon metabolism is the most basic aspect of life. This map presents an overall view of central carbon metabolism, where the number of carbons is shown for each compound denoted by a circle, excluding a cofactor (CoA, CoM, THF, or THMPT) that is replaced by an asterisk. The map contains carbon utilization pathways of glycolysis (map00010), pentose phosphate pathway (map00030), and citrate cycle (map00020), and six known carbon fixation pathways (map00710 and map00720) as well as some pathways of methane metabolism (map00680). The six carbon fixation pathways are: (1) reductive pentose phosphate cycle (Calvin cycle) in plants and cyanobacteria that perform oxygenic photosynthesis, (2) reductive citrate cycle in photosynthetic green sulfur bacteria and some chemolithoautotrophs, (3) 3-hydroxypropionate bi-cycle in photosynthetic green nonsulfur bacteria, two variants of 4-hydroxybutyrate pathways in Crenarchaeota called (4) hydroxypropionate-hydroxybutyrate cycle and (5) dicarboxylate-hydroxybutyrate cycle, and (6) reductive acetyl-CoA pathway in methanogenic bacteria.

Pentose phosphate pathway, non-oxidative phase, fructose-6P => ribose-5P (module M00007, complete in this genome):
1. D-Fructose 6-phosphate + D-Glyceraldehyde 3-phosphate <=> D-Erythrose 4-phosphate + D-Xylulose 5-phosphate (R01067, EC 2.2.1.1). Catalysed by transketolase: QT03_C0001G0404, QT03_C0001G0405.
2. D-Erythrose 4-phosphate + D-Fructose 6-phosphate <=> Sedoheptulose 7-phosphate + D-Glyceraldehyde 3-phosphate. Sedoheptulose 7-phosphate + D-Glyceraldehyde 3-phosphate <=> D-Erythrose 4-phosphate + D-Fructose 6-phosphate (R08575, EC 2.2.1.2). Catalysed by transaldolase: QT03_C0001G0402.
3. Sedoheptulose 7-phosphate + D-Glyceraldehyde 3-phosphate <=> D-Ribose 5-phosphate + D-Xylulose 5-phosphate (R01641, EC 2.2.1.1). Catalysed by transketolase: QT03_C0001G0404, QT03_C0001G0405.
4. D-Xylulose 5-phosphate <=> D-Ribulose 5-phosphate. D-Ribulose 5-phosphate <=> D-Xylulose 5-phosphate (R01529, EC 5.1.3.1). Catalysed by ribulose-phosphate 3-epimerase: QT03_C0001G0230.
5. D-Ribulose 5-phosphate <=> D-Ribose 5-phosphate. D-Ribose 5-phosphate <=> D-Ribulose 5-phosphate (R01056, EC 5.3.1.6). Catalysed by ribose 5-phosphate isomerase A: QT03_C0001G0770; ribose 5-phosphate isomerase B: rpiB (QT03_C0001G1277).

Reductive pentose phosphate cycle (Calvin cycle) (module M00165, partly present):
1. CO2 + D-Ribulose 1,5-bisphosphate => 3-Phospho-D-glycerate. Reaction R00024. No gene is listed for this step.
2. 3-Phospho-D-glycerate <=> 3-Phospho-D-glyceroyl phosphate. ATP + 3-Phospho-D-glycerate <=> ADP + 3-Phospho-D-glyceroyl phosphate (R01512, EC 2.7.2.3). Catalysed by phosphoglycerate kinase: QT03_C0001G0963.
3. 3-Phospho-D-glyceroyl phosphate <=> D-Glyceraldehyde 3-phosphate. D-Glyceraldehyde 3-phosphate + Orthophosphate + NAD+ <=> 3-Phospho-D-glyceroyl phosphate + NADH + H+ (R01061, EC 1.2.1.12). Catalysed by glyceraldehyde 3-phosphate dehydrogenase (phosphorylating): QT03_C0001G0226, QT03_C0001G0966.
4. D-Glyceraldehyde 3-phosphate <=> Glycerone phosphate (R01015, EC 5.3.1.1). Catalysed by triosephosphate isomerase (TIM): QT03_C0001G1106.
5. D-Glyceraldehyde 3-phosphate + Glycerone phosphate <=> D-Fructose 1,6-bisphosphate. Reaction R01068. No gene is listed for this step.
6. D-Fructose 1,6-bisphosphate => D-Fructose 6-phosphate. D-Fructose 1,6-bisphosphate + H2O <=> D-Fructose 6-phosphate + Orthophosphate (R00762, EC 3.1.3.11). Catalysed by fructose-1,6-bisphosphatase I: QT03_C0001G0073.
7. D-Fructose 6-phosphate + D-Glyceraldehyde 3-phosphate <=> D-Erythrose 4-phosphate + D-Xylulose 5-phosphate. Reaction R01067 (QT03_C0001G0404, QT03_C0001G0405), as in step 1 of module M00007.
8. D-Erythrose 4-phosphate + Glycerone phosphate => Sedoheptulose 1,7-bisphosphate. Reaction R01829. No gene is listed for this step.
9. From the product of step 7: D-Erythrose 4-phosphate + D-Fructose 6-phosphate <=> Sedoheptulose 7-phosphate + D-Glyceraldehyde 3-phosphate. Reaction R08575 (QT03_C0001G0402), as in step 2 of module M00007.
10. From the product of step 8: Sedoheptulose 1,7-bisphosphate => Sedoheptulose 7-phosphate. Reaction R01845. No gene is listed for this step.
11. Sedoheptulose 7-phosphate + D-Glyceraldehyde 3-phosphate <=> D-Ribose 5-phosphate + D-Xylulose 5-phosphate. Reaction R01641 (QT03_C0001G0404, QT03_C0001G0405), as in step 3 of module M00007.
12. D-Ribose 5-phosphate <=> D-Ribulose 5-phosphate. Reaction R01056 (QT03_C0001G0770, rpiB), as in step 5 of module M00007.
13. From the product of step 11: D-Xylulose 5-phosphate <=> D-Ribulose 5-phosphate. Reaction R01529 (QT03_C0001G0230), as in step 4 of module M00007.
14. D-Ribulose 5-phosphate => D-Ribulose 1,5-bisphosphate. Reaction R01523. No gene is listed for this step.

Glycolysis (Embden-Meyerhof pathway), glucose => pyruvate (module M00001, partly present):
1. alpha-D-Glucose => alpha-D-Glucose 6-phosphate. Reaction R01786 or R02189 or R09085. No gene is listed for this step.
2. alpha-D-Glucose 6-phosphate <=> D-Fructose 6-phosphate (R13199, EC 5.3.1.9). Catalysed by glucose-6-phosphate isomerase, archaeal: QT03_C0001G0964.
3. D-Fructose 6-phosphate => D-Fructose 1,6-bisphosphate. Reaction R00756 or R05805. No gene is listed for this step.
4. D-Fructose 1,6-bisphosphate <=> Glycerone phosphate + D-Glyceraldehyde 3-phosphate. Reaction R01068. No gene is listed for this step.
5. Glycerone phosphate <=> D-Glyceraldehyde 3-phosphate. Reaction R01015 (QT03_C0001G1106), as in step 4 of module M00165.
6. D-Glyceraldehyde 3-phosphate <=> 3-Phospho-D-glyceroyl phosphate. Reaction R01061 (QT03_C0001G0226, QT03_C0001G0966), as in step 3 of module M00165.
7. 3-Phospho-D-glyceroyl phosphate <=> 3-Phospho-D-glycerate. Reaction R01512 (QT03_C0001G0963), as in step 2 of module M00165.
8. 3-Phospho-D-glycerate <=> 2-Phospho-D-glycerate. 2-Phospho-D-glycerate <=> 3-Phospho-D-glycerate (R01518, EC 5.4.2.12). Catalysed by 2,3-bisphosphoglycerate-independent phosphoglycerate mutase: QT03_C0001G1206.
9. 2-Phospho-D-glycerate <=> Phosphoenolpyruvate. 2-Phospho-D-glycerate <=> Phosphoenolpyruvate + H2O (R00658, EC 4.2.1.11). Catalysed by enolase 1/2/3: QT03_C0001G0273.
10. Phosphoenolpyruvate => Pyruvate. Reaction R00200. No gene is listed for this step.

Glycine cleavage system (module M00621, partly present):
1. Glycine + Lipoylprotein <=> [Protein]-S8-aminomethyldihydrolipoyllysine + CO2 (R03425, EC 1.4.4.2). Catalysed by glycine cleavage system P protein (glycine dehydrogenase) subunit 1: QT03_C0001G0345; glycine cleavage system P protein (glycine dehydrogenase) subunit 2: QT03_C0001G0346.
2. [Protein]-S8-aminomethyldihydrolipoyllysine + Tetrahydrofolate <=> Dihydrolipoylprotein + 5,10-Methylenetetrahydrofolate + Ammonia (R04125, EC 2.1.2.10). Catalysed by glycine cleavage system T protein (aminomethyltransferase): QT03_C0001G0343.
3. Dihydrolipoylprotein => Lipoylprotein. Reaction R03815. No gene is listed for this step.
4. From the substrate of step 2: Glycine + Tetrahydrofolate => Ammonia + 5,10-Methylenetetrahydrofolate. Glycine + Tetrahydrofolate + NAD+ <=> 5,10-Methylenetetrahydrofolate + Ammonia + CO2 + NADH + H+ (R01221, EC 1.4.1.27). Catalysed by glycine cleavage system P protein (glycine dehydrogenase) subunit 1: QT03_C0001G0345; glycine cleavage system P protein (glycine dehydrogenase) subunit 2: QT03_C0001G0346; glycine cleavage system T protein (aminomethyltransferase): QT03_C0001G0343; glycine cleavage system H protein: gcvH (QT03_C0001G0344).

Further reactions:
Acetoacetyl-CoA <=> Acetyl-CoA. 2 Acetyl-CoA <=> CoA + Acetoacetyl-CoA (R00238, EC 2.3.1.9). Catalysed by acetyl-CoA C-acetyltransferase: QT03_C0001G1026.
Acetyl-CoA <=> Pyruvate. 2 Reduced ferredoxin + Acetyl-CoA + CO2 + 2 H+ <=> 2 Oxidized ferredoxin + Pyruvate + CoA (R01196, EC 1.2.7.1). Catalysed by pyruvate ferredoxin oxidoreductase alpha subunit: QT03_C0001G0330; pyruvate ferredoxin oxidoreductase beta subunit: QT03_C0001G0331; pyruvate ferredoxin oxidoreductase delta subunit: QT03_C0001G0328; 2-oxoisovalerate/pyruvate ferredoxin oxidoreductase gamma subunit: QT03_C0001G0327.
Pyruvate => Phosphoenolpyruvate. ATP + Pyruvate + Orthophosphate <=> AMP + Phosphoenolpyruvate + Diphosphate (R00206, EC 2.7.9.1). Catalysed by pyruvate, orthophosphate dikinase: QT03_C0001G1021.
Glycine => L-Serine. 5,10-Methylenetetrahydrofolate + Glycine + H2O <=> Tetrahydrofolate + L-Serine (R00945, EC 2.1.2.1). Catalysed by glycine hydroxymethyltransferase: glyA (QT03_C0001G0315).
(S)-Malate <=> Pyruvate. (S)-Malate + NAD+ <=> Pyruvate + CO2 + NADH + H+ (R00214, EC 1.1.1.38). Catalysed by malate dehydrogenase (oxaloacetate-decarboxylating): QT03_C0001G1112.
Formate + Tetrahydrofolate => 10-Formyltetrahydrofolate. Tetrahydrofolate + Formate + ATP <=> ADP + Orthophosphate + 10-Formyltetrahydrofolate (R00943, EC 6.3.4.3). Catalysed by formate--tetrahydrofolate ligase: QT03_C0001G0245.
10-Formyltetrahydrofolate => 5,10-Methenyltetrahydrofolate. 5,10-Methenyltetrahydrofolate + H2O <=> 10-Formyltetrahydrofolate + H+ (R01655, EC 3.5.4.9). Catalysed by methylenetetrahydrofolate dehydrogenase (NADP+) / methenyltetrahydrofolate cyclohydrolase: QT03_C0001G0314.
5,10-Methenyltetrahydrofolate => 5,10-Methylenetetrahydrofolate. 5,10-Methylenetetrahydrofolate + NADP+ <=> 5,10-Methenyltetrahydrofolate + NADPH (R01220, EC 1.5.1.5). Catalysed by methylenetetrahydrofolate dehydrogenase (NADP+) / methenyltetrahydrofolate cyclohydrolase: QT03_C0001G0314.
D-Ribose 5-phosphate <=> 5-Phospho-alpha-D-ribose 1-diphosphate. ATP + D-Ribose 5-phosphate <=> AMP + 5-Phospho-alpha-D-ribose 1-diphosphate (R01049, EC 2.7.6.1). Catalysed by ribose-phosphate pyrophosphokinase: QT03_C0001G0269, QT03_C0001G0505.
2-Oxoglutarate <=> L-Glutamate. L-Glutamate + NADP+ + H2O <=> 2-Oxoglutarate + Ammonia + NADPH + H+ (R00248, EC 1.4.1.3). Catalysed by glutamate dehydrogenase (NAD(P)+): QT03_C0001G0190.
Pyruvate => Acetyl-CoA. Pyruvate + CoA + NAD+ <=> Acetyl-CoA + CO2 + NADH + H+ (R00209, EC 1.2.1.104). Catalysed by pyruvate dehydrogenase E1 component subunit alpha: QT03_C0001G0817; pyruvate dehydrogenase E1 component subunit beta: QT03_C0001G0818; pyruvate dehydrogenase E2 component (dihydrolipoyllysine-residue acetyltransferase): QT03_C0001G0819.
alpha-D-Glucose 6-phosphate <=> beta-D-Fructose 6-phosphate (R02740, EC 5.3.1.9). Catalysed by glucose-6-phosphate isomerase, archaeal: QT03_C0001G0964.
Ammonia => Carbamoyl phosphate. ATP + Ammonia + HCO3- <=> ADP + Carbamoyl phosphate + H2O (R00150, EC 2.7.2.2). Catalysed by carbamate kinase: QT03_C0001G1114.

Modules complete in this genome:
PRPP biosynthesis, ribose-5P => PRPP (M00005)
Pentose phosphate pathway, non-oxidative phase, fructose-6P => ribose-5P (M00007)
Pyruvate oxidation, pyruvate => acetyl-CoA (M00307)
